D-Glutamine and D-glutamate metabolism in Grimontia hollisae
Subsystem of KBase model GCF_001558255.1, a genome-scale metabolic model of Grimontia hollisae. It holds 3 reactions and 2 genes.
The model file names no subsystems; reactions are grouped by the subsystem or pathway that their identifiers have in BiGG, VMH, KEGG or MetaCyc, so a group may be only a fragment of its pathway.

reaction | equation | compartment | EC | gene rule | PMID
rxn00193_c0: glutamate racemase | L-Glutamate <-> D-Glutamate | cytosol | 5.1.1.3 | pckA | -
rxn02008_c0: UDP-N-acetylmuramoyl-L-alanine:D-glutamate ligase(ADP-forming) | ATP + D-Glutamate + UDP-N-acetylmuramoyl-L-alanine -> ADP + Phosphate + H+ + UDP-N-acetylmuramoyl-L-alanyl-D-glutamate | cytosol | 6.3.2.9 | AL542_RS07470 | -
rxn02286_c0: UDP-N-acetylmuramate:L-alanine ligase (ADP-forming) | ATP + L-Alanine + UDP-MurNAc -> ADP + Phosphate + H+ + UDP-N-acetylmuramoyl-L-alanine | cytosol | 6.3.2.8 | - | -

Genes: AL542_RS07470, pckA